Phosphonate and phosphinate metabolism in Salmonella enteritidis PT4 (strain P125109)
Subsystem of Path2Models BMID000000140322, a genome-scale metabolic model of Salmonella enteritidis PT4 (strain P125109). It holds 4 reactions and 6 genes.
The model assigns no subsystems; reactions are grouped by the KEGG pathway of their KEGG reaction, so a group may be only a fragment of its pathway. Arrows are two-way because the pipeline did not curate directions.

1. Phosphonoacetate phosphonohydrolase, EC 3.11.1.2
   H2O + hydrogen phosphonatoacetate(2-) <=> H(+) + acetate + phosphate  (intracellular)
   Genes: SEN4060
   KEGG R00318

2. acetyl-CoA:demethylphosphinothricin N-acetyltransferase, EC 2.3.1.-
   H(+) + CoA + N-acetyl demethylphosphinothricin <=> acetyl-CoA(4-) + demethyl-phosphinothricin  (intracellular)
   Genes: SEN1465
   KEGG R08871

3. (2-Aminoethyl)phosphonate:pyruvate aminotransferase, EC 2.6.1.37
   (2-aminoethyl)phosphonic acid zwitterion + pyruvate <=> L-alanine zwitterion + phosphonoacetaldehyde  (intracellular)
   Genes: SEN0413 or MetaCyc_GH9O_3144_MONOMER
   KEGG R04152

4. 2-Phosphonoacetaldehyde phosphonohydrolase, EC 3.11.1.1
   H2O + phosphonoacetaldehyde <=> H(+) + acetaldehyde + phosphate  (intracellular)
   Genes: SEN0414 or MetaCyc_GH9O_3143_MONOMER
   KEGG R00747

Genes: SEN4060, SEN0414, MetaCyc_GH9O_3143_MONOMER, SEN1465, SEN0413, MetaCyc_GH9O_3144_MONOMER